40091.23 (emmamglass/Bacterial_Pathogens_GENRE_Database): Nitrotoluene degradation
Organism: Helcococcus kunzii
3 reactions and 1 gene.
The model file names no subsystems; reactions are grouped by the subsystem or pathway that their identifiers have in BiGG, VMH, KEGG or MetaCyc, so a group may be only a fragment of its pathway.
The model names genes by KEGG entries, such as flm:MY04_3316. These are probably homologs, not this organism's own genes.

1. rxn07804 (rxn07804_c), EC 1.-.-.-
   Trinitrotoluene + 2 NADPH + 2 H+ <=> 4-Hydroxylamino-2,6-dinitrotoluene + H2O + 2 NADP  (cytosol)
   Genes: flm:MY04_3316

2. rxn07807 (rxn07807_c), EC 1.-.-.-
   2 NADH + 2 H+ + Trinitrotoluene <=> H2O + 2 NAD + 4-Hydroxylamino-2,6-dinitrotoluene  (cytosol)
   Genes: flm:MY04_3316

3. rxn07832 (rxn07832_c), EC 1.-.-.-
   2 NADH + 2 H+ + Trinitrotoluene <=> 2-Hydroxylamino-4,6-dinitrotoluene + H2O + 2 NAD  (cytosol)
   Genes: flm:MY04_3316